A KEGG organism pathway
Organism: Citrobacter freundii complex sp. CFNIH3 (Prokaryotes > Bacteria > Enterobacteria > Citrobacter) (part 3 of 10)
Genes are placed on KEGG's reference pathway by orthology. The organism may not use every step.

[Reaction sequence 16]
Step 2: 2,5-Diamino-6-(5-phospho-D-ribosylamino)pyrimidin-4(3H)-one <=> 5-Amino-6-(5'-phosphoribosylamino)uracil. 2,5-Diamino-6-(5-phospho-D-ribosylamino)pyrimidin-4(3H)-one + H2O <=> 5-Amino-6-(5'-phosphoribosylamino)uracil + Ammonia (R03459, EC 3.5.4.26). Catalysed by diaminohydroxyphosphoribosylaminopyrimidine deaminase / 5-amino-6-(5-phosphoribosylamino)uracil reductase: C2U38_05590.
Step 3: 5-Amino-6-(5'-phosphoribosylamino)uracil <=> 5-Amino-6-(5'-phospho-D-ribitylamino)uracil. 5-Amino-6-(5'-phospho-D-ribitylamino)uracil + NADP+ <=> 5-Amino-6-(5'-phosphoribosylamino)uracil + NADPH + H+ (R03458, EC 1.1.1.193). Catalysed by diaminohydroxyphosphoribosylaminopyrimidine deaminase / 5-amino-6-(5-phosphoribosylamino)uracil reductase: C2U38_05590.
Step 4: 5-Amino-6-(5'-phospho-D-ribitylamino)uracil <=> 5-Amino-6-(1-D-ribitylamino)uracil. 5-Amino-6-(5'-phospho-D-ribitylamino)uracil + H2O <=> 5-Amino-6-(1-D-ribitylamino)uracil + Orthophosphate (R07280, EC 3.1.3.104). Catalysed by FMN hydrolase / 5-amino-6-(5-phospho-D-ribitylamino)uracil phosphatase: C2U38_08390; FMN hydrolase / 5-amino-6-(5-phospho-D-ribitylamino)uracil phosphatase: C2U38_25515.
Step 5: New starting compound: D-Ribulose 5-phosphate <=> L-3,4-Dihydroxybutan-2-one 4-phosphate. D-Ribulose 5-phosphate <=> L-3,4-Dihydroxybutan-2-one 4-phosphate + Formate (R07281, EC 4.1.99.12). Catalysed by 3,4-dihydroxy 2-butanone 4-phosphate synthase: ribB (C2U38_21855).
Step 6: 5-Amino-6-(1-D-ribitylamino)uracil + L-3,4-Dihydroxybutan-2-one 4-phosphate <=> 6,7-Dimethyl-8-(D-ribityl)lumazine. 5-Amino-6-(1-D-ribitylamino)uracil + L-3,4-Dihydroxybutan-2-one 4-phosphate <=> 6,7-Dimethyl-8-(D-ribityl)lumazine + 2 H2O + Orthophosphate (R04457, EC 2.5.1.78). Catalysed by 6,7-dimethyl-8-ribityllumazine synthase: C2U38_05595.
Step 7: 6,7-Dimethyl-8-(D-ribityl)lumazine <=> Riboflavin. 2 6,7-Dimethyl-8-(D-ribityl)lumazine <=> Riboflavin + 5-Amino-6-(1-D-ribitylamino)uracil (R00066, EC 2.5.1.9). Catalysed by riboflavin synthase: C2U38_12830.
Step 8: Riboflavin <=> FMN. ATP + Riboflavin <=> ADP + FMN (R00549, EC 2.7.1.26). Catalysed by riboflavin kinase / FMN adenylyltransferase: C2U38_03415.
Step 9: FMN <=> FAD. ATP + FMN <=> Diphosphate + FAD (R00161, EC 2.7.7.2). Catalysed by riboflavin kinase / FMN adenylyltransferase: C2U38_03415.

[Reaction sequence 17]
Step 1: Chorismate <=> Isochorismate (R01717, EC 5.4.4.2). Catalysed by isochorismate synthase: C2U38_06910; menaquinone-specific isochorismate synthase: C2U38_16850.
Step 2: Isochorismate <=> 2-Succinyl-5-enolpyruvyl-6-hydroxy-3-cyclohexene-1-carboxylate. Isochorismate + 2-Oxoglutarate <=> 2-Succinyl-5-enolpyruvyl-6-hydroxy-3-cyclohexene-1-carboxylate + CO2 (R08165, EC 2.2.1.9). Catalysed by 2-succinyl-5-enolpyruvyl-6-hydroxy-3-cyclohexene-1-carboxylate synthase: C2U38_16845.
Step 3: 2-Succinyl-5-enolpyruvyl-6-hydroxy-3-cyclohexene-1-carboxylate <=> (1R,6R)-6-Hydroxy-2-succinylcyclohexa-2,4-diene-1-carboxylate. 2-Succinyl-5-enolpyruvyl-6-hydroxy-3-cyclohexene-1-carboxylate <=> (1R,6R)-6-Hydroxy-2-succinylcyclohexa-2,4-diene-1-carboxylate + Pyruvate (R08166, EC 4.2.99.20). Catalysed by 2-succinyl-6-hydroxy-2,4-cyclohexadiene-1-carboxylate synthase: C2U38_16840.
Step 4: (1R,6R)-6-Hydroxy-2-succinylcyclohexa-2,4-diene-1-carboxylate <=> 2-Succinylbenzoate. 2-Succinylbenzoate + H2O <=> (1R,6R)-6-Hydroxy-2-succinylcyclohexa-2,4-diene-1-carboxylate (R04031, EC 4.2.1.113). Catalysed by o-succinylbenzoate synthase: C2U38_16830.
Step 5: 2-Succinylbenzoate <=> 2-Succinylbenzoyl-CoA. ATP + 2-Succinylbenzoate + CoA <=> AMP + Diphosphate + 2-Succinylbenzoyl-CoA (R04030, EC 6.2.1.26). Catalysed by o-succinylbenzoate---CoA ligase: C2U38_16825.
Step 6: 2-Succinylbenzoyl-CoA <=> 1,4-Dihydroxy-2-naphthoyl-CoA. 2-Succinylbenzoyl-CoA <=> 1,4-Dihydroxy-2-naphthoyl-CoA + H2O (R07263, EC 4.1.3.36). Catalysed by naphthoate synthase: C2U38_16835.
Step 7: 1,4-Dihydroxy-2-naphthoyl-CoA <=> 1,4-Dihydroxy-2-naphthoate. 1,4-Dihydroxy-2-naphthoyl-CoA + H2O <=> 1,4-Dihydroxy-2-naphthoate + CoA (R07262, EC 3.1.2.28). Catalysed by 1,4-dihydroxy-2-naphthoyl-CoA hydrolase: C2U38_13260.
Step 8: 1,4-Dihydroxy-2-naphthoate + all-trans-Polyprenyl diphosphate <=> Demethylmenaquinol. all-trans-Polyprenyl diphosphate + 1,4-Dihydroxy-2-naphthoate <=> Demethylmenaquinol + Diphosphate + CO2 (R10757, EC 2.5.1.74). Catalysed by 1,4-dihydroxy-2-naphthoate polyprenyltransferase: C2U38_24840.
Step 9: Demethylmenaquinol <=> Menaquinol. Demethylmenaquinol + S-Adenosyl-L-methionine <=> Menaquinol + S-Adenosyl-L-homocysteine (R09736, EC 2.1.1.163). Catalysed by demethylmenaquinone methyltransferase / 2-methoxy-6-polyprenyl-1,4-benzoquinol methylase: C2U38_25430.

[Reaction sequence 18]
Step 1: Chorismate <=> 4-Hydroxybenzoate. 4-Hydroxybenzoate + Pyruvate <=> Chorismate (R01302, EC 4.1.3.40). Catalysed by chorismate lyase: C2U38_24235.
Step 2: 4-Hydroxybenzoate + all-trans-Polyprenyl diphosphate <=> 4-Hydroxy-3-polyprenylbenzoate. all-trans-Polyprenyl diphosphate + 4-Hydroxybenzoate <=> 4-Hydroxy-3-polyprenylbenzoate + Diphosphate (R05000, EC 2.5.1.39). Catalysed by 4-hydroxybenzoate polyprenyltransferase: ubiA (C2U38_24230).
Step 3: 4-Hydroxy-3-polyprenylbenzoate <=> 2-Polyprenylphenol. 2-Polyprenylphenol + CO2 <=> 4-Hydroxy-3-polyprenylbenzoate (R04985, EC 4.1.1.98). Catalysed by 4-hydroxy-3-polyprenylbenzoate decarboxylase: C2U38_25390; flavin prenyltransferase: C2U38_17055.
Step 4: 2-Polyprenylphenol <=> 2-Polyprenyl-6-hydroxyphenol. 2-Polyprenylphenol + NADPH + H+ + Oxygen <=> 2-Polyprenyl-6-hydroxyphenol + NADP+ + H2O (R08768, EC 1.14.13.240). Catalysed by 2-polyprenylphenol 6-hydroxylase: C2U38_20700.
Step 5: 2-Polyprenyl-6-hydroxyphenol <=> 2-Polyprenyl-6-methoxyphenol. 2-Polyprenyl-6-hydroxyphenol + S-Adenosyl-L-methionine <=> 2-Polyprenyl-6-methoxyphenol + S-Adenosyl-L-homocysteine (R08769, EC 2.1.1.222). Catalysed by 2-polyprenyl-6-hydroxyphenyl methylase / 3-demethylubiquinone-9 3-methyltransferase: C2U38_16685.
Step 6: 2-Polyprenyl-6-methoxyphenol <=> 2-Methoxy-6-all-trans-polyprenyl-1,4-benzoquinol. 2-Polyprenyl-6-methoxyphenol + Oxygen <=> 2-Methoxy-6-all-trans-polyprenyl-1,4-benzoquinol + H2O (R12658, EC 1.14.13.-). Catalysed by 2-octaprenyl-6-methoxyphenol hydroxylase: C2U38_20705.
Step 7: 2-Methoxy-6-all-trans-polyprenyl-1,4-benzoquinol <=> 5-Methoxy-2-methyl-3-(all-trans-polyprenyl)benzene-1,4-diol. S-Adenosyl-L-methionine + 2-Methoxy-6-all-trans-polyprenyl-1,4-benzoquinol <=> S-Adenosyl-L-homocysteine + 5-Methoxy-2-methyl-3-(all-trans-polyprenyl)benzene-1,4-diol (R09737, EC 2.1.1.201). Catalysed by demethylmenaquinone methyltransferase / 2-methoxy-6-polyprenyl-1,4-benzoquinol methylase: C2U38_25430.
Step 8: 5-Methoxy-2-methyl-3-(all-trans-polyprenyl)benzene-1,4-diol <=> 3-Demethylubiquinol. 5-Methoxy-2-methyl-3-(all-trans-polyprenyl)benzene-1,4-diol + Reduced acceptor + Oxygen <=> 3-Demethylubiquinol + Acceptor + H2O (R12067, EC 1.14.99.60). Catalysed by 3-demethoxyubiquinol 3-hydroxylase: ubiF (C2U38_07275).
Step 9: 3-Demethylubiquinol <=> Ubiquinol. S-Adenosyl-L-methionine + 3-Demethylubiquinol <=> S-Adenosyl-L-homocysteine + Ubiquinol (R12657, EC 2.1.1.64). Catalysed by 2-polyprenyl-6-hydroxyphenyl methylase / 3-demethylubiquinone-9 3-methyltransferase: C2U38_16685.

[Reaction sequence 19]
Step 1: D-Glyceraldehyde 3-phosphate + Pyruvate <=> 1-Deoxy-D-xylulose 5-phosphate. Pyruvate + D-Glyceraldehyde 3-phosphate <=> 1-Deoxy-D-xylulose 5-phosphate + CO2 (R05636, EC 2.2.1.7). Catalysed by 1-deoxy-D-xylulose-5-phosphate synthase: C2U38_05620.
Step 2: 1-Deoxy-D-xylulose 5-phosphate <=> 2-C-Methyl-D-erythritol 4-phosphate. 2-C-Methyl-D-erythritol 4-phosphate + NADP+ <=> 1-Deoxy-D-xylulose 5-phosphate + NADPH + H+ (R05688, EC 1.1.1.267). Catalysed by 1-deoxy-D-xylulose-5-phosphate reductoisomerase: C2U38_04195.
Step 3: 2-C-Methyl-D-erythritol 4-phosphate <=> 4-(Cytidine 5'-diphospho)-2-C-methyl-D-erythritol. 2-C-Methyl-D-erythritol 4-phosphate + CTP <=> 4-(Cytidine 5'-diphospho)-2-C-methyl-D-erythritol + Diphosphate (R05633, EC 2.7.7.60). Catalysed by 2-C-methyl-D-erythritol 4-phosphate cytidylyltransferase: C2U38_19930.
Step 4: 4-(Cytidine 5'-diphospho)-2-C-methyl-D-erythritol <=> 2-Phospho-4-(cytidine 5'-diphospho)-2-C-methyl-D-erythritol. 4-(Cytidine 5'-diphospho)-2-C-methyl-D-erythritol + ATP <=> 2-Phospho-4-(cytidine 5'-diphospho)-2-C-methyl-D-erythritol + ADP (R05634, EC 2.7.1.148). Catalysed by 4-diphosphocytidyl-2-C-methyl-D-erythritol kinase: C2U38_10835.
Step 5: 2-Phospho-4-(cytidine 5'-diphospho)-2-C-methyl-D-erythritol <=> 2-C-Methyl-D-erythritol 2,4-cyclodiphosphate. 2-Phospho-4-(cytidine 5'-diphospho)-2-C-methyl-D-erythritol <=> 2-C-Methyl-D-erythritol 2,4-cyclodiphosphate + CMP (R05637, EC 4.6.1.12). Catalysed by 2-C-methyl-D-erythritol 2,4-cyclodiphosphate synthase: C2U38_19935.
Step 6: 2-C-Methyl-D-erythritol 2,4-cyclodiphosphate <=> 1-Hydroxy-2-methyl-2-butenyl 4-diphosphate. 2-C-Methyl-D-erythritol 2,4-cyclodiphosphate + 2 Reduced ferredoxin <=> 1-Hydroxy-2-methyl-2-butenyl 4-diphosphate + H2O + 2 Oxidized ferredoxin (R08689, EC 1.17.7.1). Catalysed by (E)-4-hydroxy-3-methylbut-2-enyl-diphosphate synthase: C2U38_18280. Alternatively: 1-Hydroxy-2-methyl-2-butenyl 4-diphosphate + H2O + Oxidized flavodoxin <=> 2-C-Methyl-D-erythritol 2,4-cyclodiphosphate + Reduced flavodoxin (R10859, EC 1.17.7.3). Catalysed by (E)-4-hydroxy-3-methylbut-2-enyl-diphosphate synthase: C2U38_18280.
Step 7: 1-Hydroxy-2-methyl-2-butenyl 4-diphosphate <=> Isopentenyl diphosphate. 1-Hydroxy-2-methyl-2-butenyl 4-diphosphate + 2 Reduced ferredoxin + 2 H+ <=> Isopentenyl diphosphate + 2 Oxidized ferredoxin + H2O (R05884, EC 1.17.7.4). Catalysed by 4-hydroxy-3-methylbut-2-en-1-yl diphosphate reductase: C2U38_03435.
Step 8: Isopentenyl diphosphate <=> Dimethylallyl diphosphate (R01123, EC 5.3.3.2). Catalysed by isopentenyl-diphosphate Delta-isomerase: C2U38_20605.

[Reaction sequence 20 (genes listed for only part of it)]
Step 1: Sulfur-carrier protein <=> Adenylyl-[sulfur-carrier protein]. Sulfur-carrier protein + ATP <=> Adenylyl-[sulfur-carrier protein] + Diphosphate (R07459, EC 2.7.7.73). Catalysed by sulfur carrier protein ThiS adenylyltransferase: C2U38_24480.
Step 2: Adenylyl-[sulfur-carrier protein] <=> Thiocarboxy-[sulfur-carrier protein]. [Enzyme]-S-sulfanylcysteine + Adenylyl-[sulfur-carrier protein] + Reduced acceptor <=> AMP + Thiocarboxy-[sulfur-carrier protein] + [Enzyme]-cysteine + Acceptor (R07461, EC 2.8.1.4). Catalysed by tRNA uracil 4-sulfurtransferase: C2U38_05635.
Step 3: New starting compound: L-Tyrosine <=> Iminoglycine. L-Tyrosine + S-Adenosyl-L-methionine + Reduced acceptor <=> Iminoglycine + 4-Cresol + 5'-Deoxyadenosine + L-Methionine + Acceptor (R10246, EC 4.1.99.19). Catalysed by 2-iminoacetate synthase: C2U38_24495.
Step 4: 1-Deoxy-D-xylulose 5-phosphate + Iminoglycine + Thiocarboxy-[sulfur-carrier protein] <=> 2-[(2R,5Z)-2-Carboxy-4-methylthiazol-5(2H)-ylidene]ethyl phosphate. 1-Deoxy-D-xylulose 5-phosphate + Iminoglycine + Thiocarboxy-[sulfur-carrier protein] <=> 2-[(2R,5Z)-2-Carboxy-4-methylthiazol-5(2H)-ylidene]ethyl phosphate + Sulfur-carrier protein + 2 H2O (R10247, EC 2.8.1.10). Catalysed by thiazole synthase: C2U38_24490.
Step 5: 2-[(2R,5Z)-2-Carboxy-4-methylthiazol-5(2H)-ylidene]ethyl phosphate <=> 2-(2-Carboxy-4-methylthiazol-5-yl)ethyl phosphate. Reaction R09977. No gene is listed for this step.
Step 6: New starting compound: Aminoimidazole ribotide <=> 4-Amino-2-methyl-5-(phosphooxymethyl)pyrimidine. Aminoimidazole ribotide + S-Adenosyl-L-methionine <=> 4-Amino-2-methyl-5-(phosphooxymethyl)pyrimidine + 5'-Deoxyadenosine + L-Methionine + Formate + CO (R03472, EC 4.1.99.17). Catalysed by phosphomethylpyrimidine synthase: C2U38_24470.
Step 7: 4-Amino-2-methyl-5-(phosphooxymethyl)pyrimidine <=> 4-Amino-5-hydroxymethyl-2-methylpyrimidine diphosphate. ATP + 4-Amino-2-methyl-5-(phosphooxymethyl)pyrimidine <=> ADP + 4-Amino-5-hydroxymethyl-2-methylpyrimidine diphosphate (R04509, EC 2.7.4.7). Catalysed by hydroxymethylpyrimidine/phosphomethylpyrimidine kinase: thiD (C2U38_16035).
Step 8: 4-Amino-5-hydroxymethyl-2-methylpyrimidine diphosphate + 2-(2-Carboxy-4-methylthiazol-5-yl)ethyl phosphate <=> Thiamin monophosphate. 4-Amino-5-hydroxymethyl-2-methylpyrimidine diphosphate + 2-(2-Carboxy-4-methylthiazol-5-yl)ethyl phosphate <=> Thiamin monophosphate + Diphosphate + CO2 (R10712, EC 2.5.1.3). Catalysed by thiamine-phosphate pyrophosphorylase: C2U38_24475.
Step 9: Thiamin monophosphate <=> Thiamin diphosphate. ATP + Thiamin monophosphate <=> ADP + Thiamin diphosphate (R00617, EC 2.7.4.16). Catalysed by thiamine-monophosphate kinase: C2U38_05605.

[Reaction sequence 21]
Step 1: ADP <=> dADP. dADP + Thioredoxin disulfide + H2O <=> Thioredoxin + ADP (R02017, EC 1.17.4.1). Catalysed by ribonucleoside-diphosphate reductase alpha chain: C2U38_16690, C2U38_19375; ribonucleoside-diphosphate reductase beta chain: C2U38_16695, nrdF (C2U38_19380).
Step 2: dADP <=> dATP. ATP + dADP <=> ADP + dATP (R01137, EC 2.7.4.6). Catalysed by nucleoside-diphosphate kinase: C2U38_18300.
Step 3: New starting compound: GDP <=> dGDP. dGDP + Thioredoxin disulfide + H2O <=> GDP + Thioredoxin (R02019, EC 1.17.4.1). Catalysed by ribonucleoside-diphosphate reductase alpha chain: C2U38_16690, C2U38_19375; ribonucleoside-diphosphate reductase beta chain: C2U38_16695, nrdF.
Step 4: dGDP <=> dGTP. ATP + dGDP <=> ADP + dGTP (R01857, EC 2.7.4.6). Catalysed by nucleoside-diphosphate kinase: C2U38_18300.
Step 5: New starting compound: CDP <=> dCDP. dCDP + Thioredoxin disulfide + H2O <=> Thioredoxin + CDP (R02024, EC 1.17.4.1). Catalysed by ribonucleoside-diphosphate reductase alpha chain: C2U38_16690, C2U38_19375; ribonucleoside-diphosphate reductase beta chain: C2U38_16695, nrdF.
Step 6: dCDP <=> dCTP. ATP + dCDP <=> ADP + dCTP (R02326, EC 2.7.4.6). Catalysed by nucleoside-diphosphate kinase: C2U38_18300.
Step 7: New starting compound: UDP <=> dUDP. dUDP + Thioredoxin disulfide + H2O <=> Thioredoxin + UDP (R02018, EC 1.17.4.1). Catalysed by ribonucleoside-diphosphate reductase alpha chain: C2U38_16690, C2U38_19375; ribonucleoside-diphosphate reductase beta chain: C2U38_16695, nrdF.
Step 8: dUDP <=> dUTP. ATP + dUDP <=> ADP + dUTP (R02331, EC 2.7.4.6). Catalysed by nucleoside-diphosphate kinase: C2U38_18300.

[Reaction sequence 22]
Step 1: Oxaloacetate <=> Phosphoenolpyruvate. ATP + Oxaloacetate <=> ADP + Phosphoenolpyruvate + CO2 (R00341, EC 4.1.1.49). Catalysed by phosphoenolpyruvate carboxykinase (ATP): pckA (C2U38_00940).
Step 2: Phosphoenolpyruvate <=> 2-Phospho-D-glycerate. Reaction R00658 (C2U38_20110), as in step 9 of reaction sequence 11.
Step 3: 2-Phospho-D-glycerate <=> 3-Phospho-D-glycerate. Reaction R01518 (C2U38_07830, C2U38_26555, C2U38_03280), as in step 8 of reaction sequence 11.
Step 4: 3-Phospho-D-glycerate <=> 3-Phospho-D-glyceroyl phosphate. Reaction R01512 (C2U38_20835), as in step 7 of reaction sequence 11.
Step 5: 3-Phospho-D-glyceroyl phosphate <=> D-Glyceraldehyde 3-phosphate. Reaction R01061 (gap, C2U38_13745), as in step 6 of reaction sequence 11.
Step 6: D-Glyceraldehyde 3-phosphate <=> Glycerone phosphate. Reaction R01015 (C2U38_24915), as in step 5 of reaction sequence 11.
Step 7: Glycerone phosphate + D-Glyceraldehyde 3-phosphate <=> D-Fructose 1,6-bisphosphate. Reaction R01068 (C2U38_20830, C2U38_26340, C2U38_26345, C2U38_16010), as in step 4 of reaction sequence 11.
Step 8: D-Fructose 1,6-bisphosphate <=> D-Fructose 6-phosphate. D-Fructose 1,6-bisphosphate + H2O <=> D-Fructose 6-phosphate + Orthophosphate (R00762, EC 3.1.3.11). Catalysed by fructose-1,6-bisphosphatase II: glpX (C2U38_20860), glpX (C2U38_24895); fructose-1,6-bisphosphatase I: C2U38_02200.

[Reaction sequence 23 (genes listed for only part of it)]
Step 1: trans-Cinnamate <=> cis-3-(3-Carboxyethenyl)-3,5-cyclohexadiene-1,2-diol. trans-Cinnamate + Oxygen + NADH + H+ <=> cis-3-(3-Carboxyethenyl)-3,5-cyclohexadiene-1,2-diol + NAD+ (R06783, EC 1.14.12.19). Catalysed by 3-phenylpropionate/trans-cinnamate dioxygenase ferredoxin reductase component: C2U38_18480; 3-phenylpropionate/trans-cinnamate dioxygenase subunit alpha: C2U38_18460; 3-phenylpropionate/trans-cinnamate dioxygenase subunit beta: C2U38_18465; 3-phenylpropionate/trans-cinnamate dioxygenase ferredoxin component: C2U38_18470.
Step 2: cis-3-(3-Carboxyethenyl)-3,5-cyclohexadiene-1,2-diol <=> trans-2,3-Dihydroxycinnamate. cis-3-(3-Carboxyethenyl)-3,5-cyclohexadiene-1,2-diol + NAD+ <=> trans-2,3-Dihydroxycinnamate + NADH + H+ (R06785, EC 1.3.1.87). Catalysed by 2,3-dihydroxy-2,3-dihydrophenylpropionate dehydrogenase: C2U38_18475.
Step 3: From the substrate of step 1: trans-Cinnamate <=> trans-3-Hydroxycinnamate. Reaction R06781. No gene is listed for this step.
Step 4: trans-3-Hydroxycinnamate <=> trans-2,3-Dihydroxycinnamate. trans-3-Hydroxycinnamate + Oxygen + NADH + H+ <=> trans-2,3-Dihydroxycinnamate + H2O + NAD+ (R06787, EC 1.14.13.127). Catalysed by 3-(3-hydroxy-phenyl)propionate hydroxylase: mhpA (C2U38_05245).
Step 5: trans-2,3-Dihydroxycinnamate <=> 2-Hydroxy-6-ketononatrienedioate. trans-2,3-Dihydroxycinnamate + Oxygen <=> 2-Hydroxy-6-ketononatrienedioate (R06788, EC 1.13.11.16). Catalysed by 2,3-dihydroxyphenylpropionate 1,2-dioxygenase: mhpB (C2U38_05250).
Step 6: 2-Hydroxy-6-ketononatrienedioate <=> 2-Hydroxy-2,4-pentadienoate. 2-Hydroxy-6-ketononatrienedioate + H2O <=> 2-Hydroxy-2,4-pentadienoate + Fumarate (R06789, EC 3.7.1.14). Catalysed by 2-hydroxy-6-oxonona-2,4-dienedioate hydrolase: C2U38_05255.
Step 7: 2-Hydroxy-2,4-pentadienoate <=> 4-Hydroxy-2-oxopentanoate. 2-Hydroxy-2,4-pentadienoate + H2O <=> 4-Hydroxy-2-oxopentanoate (R02601, EC 4.2.1.80). Catalysed by 2-keto-4-pentenoate hydratase: C2U38_05260.
Step 8: 4-Hydroxy-2-oxopentanoate <=> Acetaldehyde. Acetaldehyde + Pyruvate <=> 4-Hydroxy-2-oxopentanoate (R00750, EC 4.1.3.39). Catalysed by 4-hydroxy 2-oxovalerate aldolase: dmpG (C2U38_05270).
Step 9: Acetaldehyde <=> Acetyl-CoA. Acetaldehyde + CoA + NAD+ <=> Acetyl-CoA + NADH + H+ (R00228, EC 1.2.1.10). Catalysed by aldehyde dehydrogenase: C2U38_18010; acetaldehyde dehydrogenase / alcohol dehydrogenase: C2U38_10995; acetaldehyde dehydrogenase: C2U38_05265.

[Reaction sequence 24]
Step 1: L-Glutamyl-tRNA(Glu) <=> (S)-4-Amino-5-oxopentanoate. Reaction R04109 (C2U38_10845), as in step 2 of reaction sequence 8.
Step 2: (S)-4-Amino-5-oxopentanoate <=> 5-Aminolevulinate. Reaction R02272 (hemL), as in step 3 of reaction sequence 8.
Step 3: 5-Aminolevulinate <=> Porphobilinogen. Reaction R00036 (C2U38_05340), as in step 4 of reaction sequence 8.
Step 4: Porphobilinogen <=> Hydroxymethylbilane. Reaction R00084 (C2U38_25550), as in step 5 of reaction sequence 8.
Step 5: Hydroxymethylbilane <=> Uroporphyrinogen III. Reaction R03165 (C2U38_25555), as in step 6 of reaction sequence 8.
Step 6: Uroporphyrinogen III <=> Precorrin 2. 2 S-Adenosyl-L-methionine + Uroporphyrinogen III <=> 2 S-Adenosyl-L-homocysteine + Precorrin 2 (R03194, EC 2.1.1.107). Catalysed by uroporphyrin-III C-methyltransferase / precorrin-2 dehydrogenase / sirohydrochlorin ferrochelatase: cobA (C2U38_01055); uroporphyrin-III C-methyltransferase: cobA (C2U38_07660); uroporphyrin-III C-methyltransferase: C2U38_25560.
Step 7: Precorrin 2 <=> Sirohydrochlorin. Precorrin 2 + NAD+ <=> Sirohydrochlorin + NADH + H+ (R03947, EC 1.3.1.76). Catalysed by uroporphyrin-III C-methyltransferase / precorrin-2 dehydrogenase / sirohydrochlorin ferrochelatase: cobA.
Step 8: Sirohydrochlorin <=> Siroheme. Siroheme + 2 H+ <=> Fe2+ + Sirohydrochlorin (R02864, EC 4.99.1.4). Catalysed by uroporphyrin-III C-methyltransferase / precorrin-2 dehydrogenase / sirohydrochlorin ferrochelatase: cobA.

[Reaction sequence 25]
Step 1: Chorismate <=> 4-Hydroxybenzoate. Reaction R01302 (C2U38_24235), as in step 1 of reaction sequence 18.
Step 2: 4-Hydroxybenzoate + all-trans-Polyprenyl diphosphate <=> 4-Hydroxy-3-polyprenylbenzoate. Reaction R05000 (ubiA), as in step 2 of reaction sequence 18.
Step 3: 4-Hydroxy-3-polyprenylbenzoate <=> 2-Polyprenylphenol. Reaction R04985 (C2U38_25390, C2U38_17055), as in step 3 of reaction sequence 18.
Step 4: 2-Polyprenylphenol <=> 2-Polyprenyl-6-hydroxyphenol. 2-Polyprenylphenol + Prephenate + Acceptor <=> 2-Polyprenyl-6-hydroxyphenol + Phenylpyruvate + CO2 + Reduced acceptor (R13439, EC 1.97.1.15). Catalysed by 2-(all-trans-polyprenyl)phenol 6-hydroxylase (prephenate) UbiU: C2U38_22695; 2-(all-trans-polyprenyl)phenol 6-hydroxylase (prephenate) UbiV: C2U38_22700.
Step 5: 2-Polyprenyl-6-hydroxyphenol <=> 2-Polyprenyl-6-methoxyphenol. Reaction R08769 (C2U38_16685), as in step 5 of reaction sequence 18.
Step 6: 2-Polyprenyl-6-methoxyphenol <=> 2-Methoxy-6-all-trans-polyprenyl-1,4-benzoquinol. 2-Polyprenyl-6-methoxyphenol + Prephenate + Acceptor <=> 2-Methoxy-6-all-trans-polyprenyl-1,4-benzoquinol + Phenylpyruvate + CO2 + Reduced acceptor (R13440, EC 1.97.1.15). Catalysed by 2-(all-trans-polyprenyl)phenol 6-hydroxylase (prephenate) UbiU: C2U38_22695; 2-(all-trans-polyprenyl)phenol 6-hydroxylase (prephenate) UbiV: C2U38_22700.
Step 7: 2-Methoxy-6-all-trans-polyprenyl-1,4-benzoquinol <=> 5-Methoxy-2-methyl-3-(all-trans-polyprenyl)benzene-1,4-diol. Reaction R09737 (C2U38_25430), as in step 7 of reaction sequence 18.
Step 8: 5-Methoxy-2-methyl-3-(all-trans-polyprenyl)benzene-1,4-diol <=> 3-Demethylubiquinol. 5-Methoxy-2-methyl-3-(all-trans-polyprenyl)benzene-1,4-diol + Prephenate + Acceptor <=> 3-Demethylubiquinol + Phenylpyruvate + CO2 + Reduced acceptor (R13441, EC 1.97.1.15). Catalysed by 2-(all-trans-polyprenyl)phenol 6-hydroxylase (prephenate) UbiU: C2U38_22695; 2-(all-trans-polyprenyl)phenol 6-hydroxylase (prephenate) UbiV: C2U38_22700.
Step 9: 3-Demethylubiquinol <=> Ubiquinol. Reaction R12657 (C2U38_16685), as in step 9 of reaction sequence 18.

[Reaction sequence 26]
Step 1: GTP <=> Formamidopyrimidine nucleoside triphosphate. Reaction R00428 (C2U38_16270), as in step 1 of reaction sequence 3.
Step 2: Formamidopyrimidine nucleoside triphosphate <=> 2,5-Diaminopyrimidine nucleoside triphosphate. Reaction R05046 (C2U38_16270), as in step 2 of reaction sequence 3.
Step 3: 2,5-Diaminopyrimidine nucleoside triphosphate <=> 2,5-Diamino-6-(5'-triphosphoryl-3',4'-trihydroxy-2'-oxopentyl)-amino-4-oxopyrimidine. Reaction R05048 (C2U38_16270), as in step 3 of reaction sequence 3.
Step 4: 2,5-Diamino-6-(5'-triphosphoryl-3',4'-trihydroxy-2'-oxopentyl)-amino-4-oxopyrimidine <=> 7,8-Dihydroneopterin 3'-triphosphate. Reaction R04639 (C2U38_16270), as in step 4 of reaction sequence 3.
Step 5: 7,8-Dihydroneopterin 3'-triphosphate <=> 6-Carboxy-5,6,7,8-tetrahydropterin. 7,8-Dihydroneopterin 3'-triphosphate + H2O <=> 6-Carboxy-5,6,7,8-tetrahydropterin + Acetaldehyde + Triphosphate (R09959, EC 4.1.2.50). Catalysed by 6-pyruvoyltetrahydropterin/6-carboxytetrahydropterin synthase: queD (C2U38_02650), queD (C2U38_20035).
Step 6: 6-Carboxy-5,6,7,8-tetrahydropterin <=> 7-Carboxy-7-carbaguanine. 6-Carboxy-5,6,7,8-tetrahydropterin <=> 7-Carboxy-7-carbaguanine + Ammonia (R10002, EC 4.3.99.3). Catalysed by 7-carboxy-7-deazaguanine synthase: C2U38_20090.
Step 7: 7-Carboxy-7-carbaguanine <=> 7-Cyano-7-carbaguanine. 2 ATP + Ammonia + 7-Carboxy-7-carbaguanine <=> 2 AMP + 2 Diphosphate + 7-Cyano-7-carbaguanine (R09978, EC 6.3.4.20). Catalysed by 7-cyano-7-deazaguanine synthase: C2U38_05810.
Step 8: 7-Cyano-7-carbaguanine <=> 7-Aminomethyl-7-carbaguanine. 7-Aminomethyl-7-carbaguanine + 2 NADP+ <=> 7-Cyano-7-carbaguanine + 2 NADPH + 2 H+ (R07605, EC 1.7.1.13). Catalysed by 7-cyano-7-deazaguanine reductase: C2U38_20180.

[Reaction sequence 27]
Step 1: Phosphoenolpyruvate + D-Erythrose 4-phosphate <=> 2-Dehydro-3-deoxy-D-arabino-heptonate 7-phosphate. Phosphoenolpyruvate + D-Erythrose 4-phosphate + H2O <=> 2-Dehydro-3-deoxy-D-arabino-heptonate 7-phosphate + Orthophosphate (R01826, EC 2.5.1.54). Catalysed by 3-deoxy-7-phosphoheptulonate synthase: C2U38_07825, C2U38_13355, C2U38_18785.
Step 2: 2-Dehydro-3-deoxy-D-arabino-heptonate 7-phosphate <=> 3-Dehydroquinate. 2-Dehydro-3-deoxy-D-arabino-heptonate 7-phosphate <=> 3-Dehydroquinate + Orthophosphate (R03083, EC 4.2.3.4). Catalysed by 3-dehydroquinate synthase: C2U38_01015.
Step 3: 3-Dehydroquinate <=> 3-Dehydroshikimate. 3-Dehydroquinate <=> 3-Dehydroshikimate + H2O (R03084, EC 4.2.1.10). Catalysed by 3-dehydroquinate dehydratase I: C2U38_13300.
Step 4: 3-Dehydroshikimate <=> Shikimate. Shikimate + NADP+ <=> 3-Dehydroshikimate + NADPH + H+ (R02413, EC 1.1.1.25, 1.1.1.282). Catalysed by shikimate dehydrogenase: C2U38_01505; quinate/shikimate dehydrogenase: C2U38_13295.
Step 5: Shikimate <=> Shikimate 3-phosphate. ATP + Shikimate <=> ADP + Shikimate 3-phosphate (R02412, EC 2.7.1.71). Catalysed by shikimate kinase: C2U38_01010, C2U38_05425.
Step 6: Shikimate 3-phosphate <=> 5-O-(1-Carboxyvinyl)-3-phosphoshikimate. Phosphoenolpyruvate + Shikimate 3-phosphate <=> Orthophosphate + 5-O-(1-Carboxyvinyl)-3-phosphoshikimate (R03460, EC 2.5.1.19). Catalysed by 3-phosphoshikimate 1-carboxyvinyltransferase: aroA (C2U38_08645).
Step 7: 5-O-(1-Carboxyvinyl)-3-phosphoshikimate <=> Chorismate. 5-O-(1-Carboxyvinyl)-3-phosphoshikimate <=> Chorismate + Orthophosphate (R01714, EC 4.2.3.5). Catalysed by chorismate synthase: C2U38_17165.

[Reaction sequence 28]
Step 1: D-Erythrose 4-phosphate <=> 4-Phospho-D-erythronate. D-Erythrose 4-phosphate + NAD+ + H2O <=> 4-Phospho-D-erythronate + NADH + H+ (R01825, EC 1.2.1.72). Catalysed by D-erythrose 4-phosphate dehydrogenase: C2U38_20840.
Step 2: 4-Phospho-D-erythronate <=> 2-Oxo-3-hydroxy-4-phosphobutanoate. 4-Phospho-D-erythronate + NAD+ <=> 2-Oxo-3-hydroxy-4-phosphobutanoate + NADH + H+ (R04210, EC 1.1.1.290). Catalysed by erythronate-4-phosphate dehydrogenase: C2U38_17100.
Step 3: 2-Oxo-3-hydroxy-4-phosphobutanoate <=> O-Phospho-4-hydroxy-L-threonine. O-Phospho-4-hydroxy-L-threonine + 2-Oxoglutarate <=> 2-Oxo-3-hydroxy-4-phosphobutanoate + L-Glutamate (R05085, EC 2.6.1.52). Catalysed by phosphoserine aminotransferase: C2U38_08640.
Step 4: O-Phospho-4-hydroxy-L-threonine <=> 2-Amino-3-oxo-4-phosphonooxybutyrate. O-Phospho-4-hydroxy-L-threonine + NAD+ <=> 2-Amino-3-oxo-4-phosphonooxybutyrate + NADH + H+ (R05681, EC 1.1.1.262). Catalysed by 4-hydroxythreonine-4-phosphate dehydrogenase: pdxA (C2U38_03605).
Step 5: 2-Amino-3-oxo-4-phosphonooxybutyrate <=> 3-Amino-2-oxopropyl phosphate. 2-Amino-3-oxo-4-phosphonooxybutyrate <=> 3-Amino-2-oxopropyl phosphate + CO2 (R07406, EC 1.1.1.262). Catalysed by 4-hydroxythreonine-4-phosphate dehydrogenase: pdxA.
Step 6: 3-Amino-2-oxopropyl phosphate <=> Pyridoxine phosphate. 3-Amino-2-oxopropyl phosphate + 1-Deoxy-D-xylulose 5-phosphate <=> Pyridoxine phosphate + Orthophosphate + 2 H2O (R05838, EC 2.6.99.2). Catalysed by pyridoxine 5-phosphate synthase: C2U38_18600.
Step 7: Pyridoxine phosphate <=> Pyridoxal phosphate. Pyridoxine phosphate + Oxygen <=> Hydrogen peroxide + Pyridoxal phosphate (R00278, EC 1.4.3.5). Catalysed by pyridoxamine 5'-phosphate oxidase: pdxH (C2U38_12705).

[Reaction sequence 29]
Step 1: L-Lysine <=> Cadaverine. L-Lysine <=> Cadaverine + CO2 (R00462, EC 4.1.1.18). Catalysed by lysine decarboxylase: C2U38_04260.
Step 2: Cadaverine <=> 5-Aminopentanal. Cadaverine + 2-Oxoglutarate <=> 5-Aminopentanal + L-Glutamate (R12214, EC 2.6.1.82). Catalysed by putrescine aminotransferase: ygjG (C2U38_22270).
Step 3: 5-Aminopentanal <=> 5-Aminopentanoate. 5-Aminopentanal + NAD+ + H2O <=> 5-Aminopentanoate + NADH + H+ (R12215, EC 1.2.1.19). Catalysed by aminobutyraldehyde dehydrogenase: patD (C2U38_11815).
Step 4: 5-Aminopentanoate <=> 5-Oxopentanoate. 5-Aminopentanoate + 2-Oxoglutarate <=> 5-Oxopentanoate + L-Glutamate (R02274, EC 2.6.1.48). Catalysed by 4-aminobutyrate aminotransferase / (S)-3-amino-2-methylpropionate transaminase / 5-aminovalerate transaminase: C2U38_19300.
Step 5: 5-Oxopentanoate <=> Glutarate. 5-Oxopentanoate + NAD+ + H2O <=> Glutarate + NADH + H+ (R02401, EC 1.2.1.20). Catalysed by succinate-semialdehyde dehydrogenase / glutarate-semialdehyde dehydrogenase: C2U38_19295.
Step 6: Glutarate + 2-Oxoglutarate <=> (S)-2-Hydroxyglutarate + Succinate. Glutarate + 2-Oxoglutarate + Oxygen <=> (S)-2-Hydroxyglutarate + Succinate + CO2 (R12216, EC 1.14.11.64). Catalysed by glutarate dioxygenase: C2U38_19285.
Step 7: (S)-2-Hydroxyglutarate <=> 2-Oxoglutarate. (S)-2-Hydroxyglutarate + Quinone <=> 2-Oxoglutarate + Hydroquinone (R12217, EC 1.1.5.13). Catalysed by (S)-2-hydroxyglutarate dehydrogenase: C2U38_19290.

[Reaction sequence 30]
Step 1: D-Fructose 6-phosphate <=> D-Glucosamine 6-phosphate. L-Glutamine + D-Fructose 6-phosphate <=> L-Glutamate + D-Glucosamine 6-phosphate (R00768, EC 2.6.1.16). Catalysed by glutamine---fructose-6-phosphate transaminase (isomerizing): glmS (C2U38_25915).
Step 2: D-Glucosamine 6-phosphate <=> alpha-D-Glucosamine 1-phosphate. alpha-D-Glucosamine 1-phosphate <=> D-Glucosamine 6-phosphate (R02060, EC 5.4.2.10). Catalysed by phosphoglucosamine mutase: C2U38_22795.

The pathway described above: Metabolic pathways - Citrobacter freundii complex sp. CFNIH3
KEGG pathway cfq01100
